# Metabolic pathways - Drosophila erecta (part 8 of 9)
KEGG pathway der01100
Organism: Drosophila erecta (Eukaryotes > Animals > Insects > Diptera)
Derived from the reference map by orthology, which does not show that the pathway is active here.

Further reactions
* D-Galactose <=> Galactitol. D-Galactose + NADPH + H+ <=> Galactitol + NADP+ (R01095, EC 1.1.1.21). Catalysed by aldehyde reductase: ARY, 6543344, Akr1B, 6544727, 6546411, 6546412.
* Lactose <=> alpha-D-Glucose + D-Galactose. Lactose + H2O <=> alpha-D-Glucose + D-Galactose (R01678, EC 3.2.1.23). Catalysed by beta-galactosidase: 6540666, 6553840.
* 1-Alkyl-2-acylglycerol <=> 1-Alkyl-2-acylglycerophosphoethanolamine. CDP-ethanolamine + 1-Alkyl-2-acylglycerol <=> CMP + 1-Alkyl-2-acylglycerophosphoethanolamine (R06364, EC 2.7.8.1). Catalysed by ethanolaminephosphotransferase: 6541757, 6549198; choline/ethanolamine phosphotransferase: bbc.
* sn-Glycerol 3-phosphate <=> Glycerone phosphate. sn-Glycerol 3-phosphate + NAD+ <=> Glycerone phosphate + NADH + H+ (R00842, EC 1.1.1.8). Catalysed by glycerol-3-phosphate dehydrogenase (NAD+): Gpdh1 (6542538), Gpdh2 (6547878).
* sn-Glycerol 3-phosphate <=> Glycerol. ATP + Glycerol <=> ADP + sn-Glycerol 3-phosphate (R00847, EC 2.7.1.30). Catalysed by glycerol kinase: Gk1 (6544824), Gk2 (6545853), 6546775.
* sn-Glycerol 3-phosphate <=> Glycerone phosphate. sn-Glycerol 3-phosphate + FAD <=> Glycerone phosphate + FADH2 (R00848, EC 1.1.5.3). Catalysed by glycerol-3-phosphate dehydrogenase: Gpo3 (6540821), Gpo2 (6542430), Gpo1 (6548846).
* Acylglycerone phosphate <=> O-Alkylglycerone phosphate. Acylglycerone phosphate + Long-chain alcohol <=> O-Alkylglycerone phosphate + Long-chain acid anion (R04311, EC 2.5.1.26). Catalysed by alkyldihydroxyacetonephosphate synthase: Agps (6548979).
* 1-Alkyl-2-acetyl-sn-glycerol <=> 2-Acetyl-1-alkyl-sn-glycero-3-phosphocholine. CDP-choline + 1-Alkyl-2-acetyl-sn-glycerol <=> CMP + 2-Acetyl-1-alkyl-sn-glycero-3-phosphocholine (R04321, EC 2.7.8.2). Catalysed by choline/ethanolamine phosphotransferase: bbc.
* 2-Acetyl-1-alkyl-sn-glycero-3-phosphocholine <=> 1-Organyl-2-lyso-sn-glycero-3-phosphocholine. Acetyl-CoA + 1-Organyl-2-lyso-sn-glycero-3-phosphocholine <=> CoA + 2-Acetyl-1-alkyl-sn-glycero-3-phosphocholine (R03437, EC 2.3.1.67). Catalysed by lysophosphatidylcholine acyltransferase / lyso-PAF acetyltransferase: LPCAT (6549790).
* 1-Organyl-2-lyso-sn-glycero-3-phosphocholine <=> 1-Radyl-2-acyl-sn-glycero-3-phosphocholine. Acyl-CoA + 1-Organyl-2-lyso-sn-glycero-3-phosphocholine <=> CoA + 1-Radyl-2-acyl-sn-glycero-3-phosphocholine (R03438, EC 2.3.1.23). Catalysed by lysophosphatidylcholine acyltransferase / lyso-PAF acetyltransferase: LPCAT.
* 1-Organyl-2-lyso-sn-glycero-3-phosphocholine <=> 1-Radyl-2-acyl-sn-glycero-3-phosphocholine. 1-Radyl-2-acyl-sn-glycero-3-phosphocholine + H2O <=> 1-Organyl-2-lyso-sn-glycero-3-phosphocholine + Carboxylate (R07387, EC 3.1.1.4). Catalysed by secretory phospholipase A2: 6541843, sPLA2, GXIVsPLA2, GIIIspla2, 6551099, 6554873; calcium-independent phospholipase A2: iPLA2-VIA.
* 2-Acetyl-1-alkyl-sn-glycero-3-phosphocholine <=> 1-Organyl-2-lyso-sn-glycero-3-phosphocholine. 2-Acetyl-1-alkyl-sn-glycero-3-phosphocholine + H2O <=> 1-Organyl-2-lyso-sn-glycero-3-phosphocholine + Acetate (R04452, EC 3.1.1.47). Catalysed by platelet-activating factor acetylhydrolase IB subunit alpha: Lis-1 (6548525); platelet-activating factor acetylhydrolase IB subunit beta/gamma: Paf-AHalpha (6550675).
* 1,2-Diacyl-sn-glycerol <=> Phosphatidate. ATP + 1,2-Diacyl-sn-glycerol <=> ADP + Phosphatidate (R02240, EC 2.7.1.107). Catalysed by diacylglycerol kinase (ATP): Dgk (6540979), Dgkepsilon (6546648), rdgA (6549859), 6553604, 6555075.
* N-Acetyl-D-glucosamine 6-phosphate <=> D-Glucosamine 6-phosphate. N-Acetyl-D-glucosamine 6-phosphate + H2O <=> D-Glucosamine 6-phosphate + Acetate (R02059, EC 3.5.1.25). Catalysed by N-acetylglucosamine-6-phosphate deacetylase: 6550368.
* cis-4-Hydroxy-D-proline <=> 1-Pyrroline-4-hydroxy-2-carboxylate. cis-4-Hydroxy-D-proline + Oxygen <=> 1-Pyrroline-4-hydroxy-2-carboxylate + Hydrogen peroxide (R04221, EC 1.4.3.3). Catalysed by D-amino-acid oxidase: Daao2.
* 3-(Methylthio)propanoate <=> 1,2-Dihydroxy-5-(methylthio)pent-1-en-3-one. 1,2-Dihydroxy-5-(methylthio)pent-1-en-3-one + Oxygen <=> 3-(Methylthio)propanoate + Formate + CO (R07363, EC 1.13.11.53). Catalysed by 1,2-dihydroxy-3-keto-5-methylthiopentene dioxygenase: Adi1.
* Phytic acid <=> 1-Diphosinositol pentakisphosphate. ATP + Phytic acid <=> ADP + 1-Diphosinositol pentakisphosphate (R05799, EC 2.7.4.24). Catalysed by inositol-hexakisphosphate/diphosphoinositol-pentakisphosphate 1-kinase: l(1)G0196 (6549696).
* 1-Diphosinositol pentakisphosphate <=> 1D-myo-Inositol 1,5-bis(diphosphate) 2,3,4,6-tetrakisphosphate. ATP + 1-Diphosinositol pentakisphosphate <=> ADP + 1D-myo-Inositol 1,5-bis(diphosphate) 2,3,4,6-tetrakisphosphate (R10548, EC 2.7.4.21). Catalysed by inositol-hexakisphosphate 5-kinase: Ip6k (6548198).
* Phytic acid <=> 5-PP-InsP5. ATP + Phytic acid <=> ADP + 5-PP-InsP5 (R09087, EC 2.7.4.21). Catalysed by inositol-hexakisphosphate 5-kinase: Ip6k.
* 5-PP-InsP5 <=> 1D-myo-Inositol 1,5-bis(diphosphate) 2,3,4,6-tetrakisphosphate. ATP + 5-PP-InsP5 <=> ADP + 1D-myo-Inositol 1,5-bis(diphosphate) 2,3,4,6-tetrakisphosphate (R08964, EC 2.7.4.24). Catalysed by inositol-hexakisphosphate/diphosphoinositol-pentakisphosphate 1-kinase: l(1)G0196.
* 1-Acylglycerol <=> 1-Acyl-sn-glycerol 3-phosphate. ATP + 1-Acylglycerol <=> ADP + 1-Acyl-sn-glycerol 3-phosphate (R02757, EC 2.7.1.94). Catalysed by acylglycerol kinase: Mulk (6541870).
* 1-Acylglycerol <=> 1,2-Diacyl-sn-glycerol. Acyl-CoA + 1-Acylglycerol <=> CoA + 1,2-Diacyl-sn-glycerol (R03755, EC 2.3.1.22). Catalysed by 2-acylglycerol O-acyltransferase 2: Dgat2 (6541593), 6542039, 6542428.
* 1-Acylglycerol <=> 1,2-Diacyl-sn-glycerol. 2,3-Dehydroacyl-CoA + 1-Acylglycerol <=> CoA + 1,2-Diacyl-sn-glycerol (R03756, EC 2.3.1.22). Catalysed by 2-acylglycerol O-acyltransferase 2: Dgat2, 6542039, 6542428.
* Globotriaosylceramide <=> Globoside. H2O + Globoside <=> N-Acetyl-D-galactosamine + Globotriaosylceramide (R05963, EC 3.2.1.52). Catalysed by hexosaminidase: Hexo1, Hexo2.
* Globoside <=> IV4-alpha-Gal-Gb4Cer. UDP-D-galactose + Globoside <=> UDP + IV4-alpha-Gal-Gb4Cer (R11376, EC 2.4.1.228). Catalysed by lactosylceramide 4-alpha-galactosyltransferase: 6541374, 6554314.
* NORint <=> NOR2 antigen. UDP-D-galactose + NORint <=> UDP + NOR2 antigen (R11377, EC 2.4.1.228). Catalysed by lactosylceramide 4-alpha-galactosyltransferase: 6541374, 6554314.
* GM2 <=> GM1. GM1 + H2O <=> GM2 + D-Galactose (R06010, EC 3.2.1.23). Catalysed by beta-galactosidase: 6540666, 6553840.
* GM3 <=> GM2. GM2 + H2O <=> GM3 + N-Acetyl-D-galactosamine (R06004, EC 3.2.1.52). Catalysed by hexosaminidase: Hexo1, Hexo2.
* Phosphatidylethanolamine <=> Phosphatidate. Phosphatidylethanolamine + H2O <=> Ethanolamine + Phosphatidate (R02051, EC 3.1.4.4). Catalysed by phospholipase D1/2: Pld; phospholipase D3/4: Pld3, 6548801.
* CDP-diacylglycerol <=> Phosphatidylglycerophosphate. CDP-diacylglycerol + sn-Glycerol 3-phosphate <=> CMP + Phosphatidylglycerophosphate (R01801, EC 2.7.8.5). Catalysed by CDP-diacylglycerol---glycerol-3-phosphate 3-phosphatidyltransferase: PGS1 (6553863).
* CDP-diacylglycerol + Phosphatidylglycerol <=> Cardiolipin. Phosphatidylglycerol + CDP-diacylglycerol <=> Cardiolipin + CMP (R02030, EC 2.7.8.41). Catalysed by cardiolipin synthase (CMP-forming): CLS (6554573).
* D-Glucose 6-phosphate <=> D-Glucose. ATP + D-Glucose <=> ADP + D-Glucose 6-phosphate (R00299, EC 2.7.1.1). Catalysed by hexokinase: 6549026, Hex-A, Hex-t2, Hex-t1.
* D-Glucose 6-phosphate <=> D-Glucose. D-Glucose 6-phosphate + H2O <=> D-Glucose + Orthophosphate (R00303, EC 3.1.3.9). Catalysed by glucose-6-phosphatase: G6P.
* D-Glucose 6-phosphate <=> D-Fructose 6-phosphate (R00771, EC 5.3.1.9). Catalysed by glucose-6-phosphate isomerase: Pgi.
* D-Glucose 6-phosphate <=> 1D-myo-Inositol 3-phosphate (R07324, EC 5.5.1.4). Catalysed by myo-inositol-1-phosphate synthase: Inos (6542547).
* D-Ornithine <=> 5-Amino-2-oxopentanoic acid. D-Ornithine + H2O + Oxygen <=> 5-Amino-2-oxopentanoic acid + Ammonia + Hydrogen peroxide (R02457, EC 1.4.3.3). Catalysed by D-amino-acid oxidase: Daao2.
* Lactosylceramide <=> Glucosylceramide. Lactosylceramide + H2O <=> Glucosylceramide + D-Galactose (R03355, EC 3.2.1.23). Catalysed by beta-galactosidase: 6540666, 6553840.
* Lactosylceramide sulfate <=> Gangliotriaosylceramide-II3 sulfate. Gangliotriaosylceramide-II3 sulfate + H2O <=> Lactosylceramide sulfate + N-Acetyl-D-galactosamine (R12963, EC 3.2.1.52). Catalysed by hexosaminidase: Hexo1, Hexo2.
* Glutathione <=> Cys-Gly. Glutathione + H2O <=> Cys-Gly + L-Glutamate (R00494, EC 3.4.19.13). Catalysed by gamma-glutamyltranspeptidase / glutathione hydrolase / leukotriene-C4 hydrolase: 6548016, 6550036, 6550250, 6551302.
* Cys-Gly <=> Glycine + L-Cysteine. Cys-Gly + H2O <=> L-Cysteine + Glycine (R00899, EC 3.4.11.1, 3.4.11.2). Catalysed by leucyl aminopeptidase: Dip-B (6553379); aminopeptidase N: 113563728, 6547444, 6551731, 6551733, 6552942, 6552943, SP1029 (6554868), 6554869, 6554870, 6554871, superdeath (6555059); cytosol aminopeptidase: 6545734, 6545735, 6546188, 6546189, loopin-1 (6548915), 6548919, 6549604.
* Glutathione <=> (5-L-Glutamyl)-L-amino acid. Glutathione + L-Amino acid <=> Cys-Gly + (5-L-Glutamyl)-L-amino acid (R01262, EC 2.3.2.2). Catalysed by gamma-glutamyltranspeptidase / glutathione hydrolase / leukotriene-C4 hydrolase: 6548016, 6550036, 6550250, 6551302.
* (5-L-Glutamyl)-L-amino acid <=> 5-Oxoproline. (5-L-Glutamyl)-L-amino acid <=> 5-Oxoproline + L-Amino acid (R03749, EC 4.3.2.9). Catalysed by gamma-glutamylcyclotransferase: 6546302, 6546438.
* Glutathione <=> R-S-Glutathione. RX + Glutathione <=> Halide + R-S-Glutathione (R03522, EC 2.5.1.18). Catalysed by glutathione S-transferase: 113564299, GstE13 (6541045), GstT1 (6541208), GstT2 (6542654), GstE2 (6546573), GstE3 (6546574), 6546575, 6546577, GstE6 (6546578), GstE7 (6546579), GstE8 (6546580), GstE9 (6546581), GstE11 (6546933), GstE10 (6547027), 6547028, 6547029, GstE12 (6548447), GstE14 (6549357), GstT3 (6549755), Mgstl (6549874), 6550573, 6550574, GstT4 (6550830), gfzf (6553013), GstD11 (6553913), 6553916, 6553973, 6553974, 6553975, 6553976; prostaglandin-H2 D-isomerase / glutathione transferase: GstS1 (6548275).
* R-S-Glutathione <=> R-S-Cysteinylglycine. R-S-Glutathione + H2O <=> R-S-Cysteinylglycine + L-Glutamate (R03916, EC 2.3.2.2). Catalysed by gamma-glutamyltranspeptidase / glutathione hydrolase / leukotriene-C4 hydrolase: 6548016, 6550036, 6550250, 6551302.
* R-S-Cysteinylglycine <=> S-Substituted L-cysteine. R-S-Cysteinylglycine + H2O <=> S-Substituted L-cysteine + Glycine (R04951, EC 3.4.11.1, 3.4.11.2). Catalysed by leucyl aminopeptidase: Dip-B; aminopeptidase N: 113563728, 6547444, 6551731, 6551733, 6552942, 6552943, SP1029, 6554869, 6554870, 6554871, superdeath; cytosol aminopeptidase: 6545734, 6545735, 6546188, 6546189, loopin-1, 6548919, 6549604.
* Glutathione <=> 5-Oxoproline + Cys-Gly. Glutathione <=> Cys-Gly + 5-Oxoproline (R11861, EC 4.3.2.7). Catalysed by glutathione-specific gamma-glutamylcyclotransferase: 6551125, 6554341.
* Glutathione disulfide <=> Glutathione. Hydrogen peroxide + 2 Glutathione <=> Glutathione disulfide + 2 H2O (R00274, EC 1.11.1.9). Catalysed by glutathione peroxidase: Gtpx (6546047), 6547287.
* Glutathione disulfide <=> Glutathione. Pyrimidodiazepine + Glutathione disulfide + H2O <=> 6-Pyruvoyltetrahydropterin + 2 Glutathione (R03984, EC 1.5.4.1). Catalysed by pyrimidodiazepine synthase: GstO2 (6545776), 6545777, GstO3 (6545778).
* Glutathione disulfide <=> Glutathione. 2 Glutathione + ROOH <=> Glutathione disulfide + H2O + ROH (R12578, EC 1.11.1.27). Catalysed by peroxiredoxin 6: Prx6a.
* Paragloboside <=> IV4Gala-nLc4-Cer. UDP-D-galactose + Paragloboside <=> UDP + IV4Gala-nLc4-Cer (R11375, EC 2.4.1.228). Catalysed by lactosylceramide 4-alpha-galactosyltransferase: 6541374, 6554314.
* Peptide <=> L-Proline. Peptide + H2O <=> L-Proline + Peptide (R00135, EC 3.4.11.5). Catalysed by cytosol aminopeptidase: 6545734, 6545735, 6546188, 6546189, loopin-1, 6548919, 6549604.
* Pyridoxal <=> Pyridoxal phosphate. Pyridoxal phosphate + H2O <=> Pyridoxal + Orthophosphate (R00173, EC 3.1.3.74). Catalysed by pyridoxal phosphate phosphatase PHOSPHO2: 6550417, 6550439.
* L-Asparagine <=> L-Aspartate. L-Asparagine + H2O <=> L-Aspartate + Ammonia (R00485, EC 3.5.1.1). Catalysed by L-asparaginase / beta-aspartyl-peptidase: 6550779.
* L-Asparagine <=> L-Aspartate. ATP + L-Aspartate + L-Glutamine + H2O <=> AMP + Diphosphate + L-Asparagine + L-Glutamate (R00578, EC 6.3.5.4). Catalysed by asparagine synthase (glutamine-hydrolysing): AsnS (6546179).
* IDP <=> IMP. IDP + H2O <=> IMP + Orthophosphate (R00961, EC 3.6.1.6). Catalysed by ectonucleoside triphosphate diphosphohydrolase 5/6: NTPase; soluble calcium-activated nucleotidase 1: 6553859.
* ITP <=> IMP. ITP + H2O <=> IMP + Diphosphate (R00720, EC 3.6.1.66). Catalysed by XTP/dITP diphosphohydrolase: 6540873.
* ITP <=> IDP. ATP + IDP <=> ADP + ITP (R00722, EC 2.7.4.6). Catalysed by nucleoside-diphosphate kinase: nmdyn-D6, nmdyn-D7, awd, 6554970.
* Ethanol <=> Acetaldehyde. Ethanol + NADP+ <=> Acetaldehyde + NADPH + H+ (R00746, EC 1.1.1.2). Catalysed by alcohol dehydrogenase (NADP+): 6553578.
* Ethanol <=> Acetaldehyde. Ethanol + NAD+ <=> Acetaldehyde + NADH + H+ (R00754, EC 1.1.1.1). Catalysed by alcohol dehydrogenase: 6540581; S-(hydroxymethyl)glutathione dehydrogenase / alcohol dehydrogenase: Fdh.
* D-Sorbitol <=> D-Fructose. D-Sorbitol + NAD+ <=> D-Fructose + NADH + H+ (R00875, EC 1.1.1.14). Catalysed by L-iditol 2-dehydrogenase: Sodh2, Sodh1.
* P1,P4-Bis(5'-uridyl) tetraphosphate <=> UTP. P1,P4-Bis(5'-uridyl) tetraphosphate + H2O <=> UTP + UMP (R00969, EC 3.6.1.17). Catalysed by bis(5'-nucleosidyl)-tetraphosphatase: Apf.
* Dolichyl phosphate D-mannose <=> GDP-mannose + Dolichyl phosphate. GDP-mannose + Dolichyl phosphate <=> GDP + Dolichyl phosphate D-mannose (R01009, EC 2.4.1.83). Catalysed by dolichol-phosphate mannosyltransferase: Dpm1 (6549201); dolichol phosphate-mannose biosynthesis regulatory protein: Dpm2; dolichol-phosphate mannosyltransferase subunit 3: Dpm3 (6553478).
* D-Ribose <=> D-Ribose 5-phosphate. ATP + D-Ribose <=> ADP + D-Ribose 5-phosphate (R01051, EC 2.7.1.15). Catalysed by ribokinase: 26526429, 6555676.
* ADP-ribose <=> D-Ribose 5-phosphate. ADP-ribose + H2O <=> AMP + D-Ribose 5-phosphate (R01054, EC 3.6.1.13). Catalysed by ADP-ribose diphosphatase: 6544219.
* Histamine <=> L-Histidine. L-Histidine <=> Histamine + CO2 (R01167, EC 4.1.1.22). Catalysed by histidine decarboxylase: Hdc (6543244).
* P1,P4-Bis(5'-guanosyl) tetraphosphate <=> GTP. P1,P4-Bis(5'-guanosyl) tetraphosphate + H2O <=> GTP + GMP (R01232, EC 3.6.1.17). Catalysed by bis(5'-nucleosidyl)-tetraphosphatase: Apf.
* 2-Oxosuccinamate <=> Oxaloacetate. 2-Oxosuccinamate + H2O <=> Oxaloacetate + Ammonia (R00348, EC 3.5.1.3). Catalysed by omega-amidase: 6552308, 6552539.
* Acyl-[acyl-carrier protein] <=> trans-2,3-Dehydroacyl-[acyl-carrier protein]. Acyl-[acyl-carrier protein] + NADP+ <=> trans-2,3-Dehydroacyl-[acyl-carrier protein] + NADPH + H+ (R01404, EC 1.3.1.-). Catalysed by fatty acid synthase, animal type: FASN1, FASN2, FASN3; mitochondrial enoyl-[acyl-carrier protein] reductase / trans-2-enoyl-CoA reductase: 6549270.
* D-Xylose <=> D-Xylonolactone. D-Xylose + NADP+ <=> D-Xylonolactone + NADPH + H+ (R01430, EC 1.1.1.179). Catalysed by dihydrodiol dehydrogenase / D-xylose 1-dehydrogenase (NADP): 6541366, 6541604, 6547628.
* D-Xylose <=> Xylitol. Xylitol + NADP+ <=> D-Xylose + NADPH + H+ (R01431, EC 1.1.1.21). Catalysed by aldehyde reductase: ARY, 6543344, Akr1B, 6544727, 6546411, 6546412.
* Deoxycytidine <=> dCMP. dCMP + H2O <=> Deoxycytidine + Orthophosphate (R01664, EC 3.1.3.5, 3.1.3.89). Catalysed by 5'-nucleotidase: 6547355, Nt5b; 5'-deoxynucleotidase: 6540845; 5'-nucleotidase: 6548188, 6548189, veil.
* Deoxycytidine <=> dCMP. ATP + Deoxycytidine <=> ADP + dCMP (R01666, EC 2.7.1.145). Catalysed by deoxynucleoside kinase: 6554072.
* Pyridoxal <=> Pyridoxamine. Pyridoxamine + H2O + Oxygen <=> Pyridoxal + Ammonia + Hydrogen peroxide (R01710, EC 1.4.3.5). Catalysed by pyridoxamine 5'-phosphate oxidase: sgll, 6553232.
* Pyridoxal <=> Pyridoxine. Pyridoxine + Oxygen <=> Pyridoxal + Hydrogen peroxide (R01711, EC 1.4.3.5). Catalysed by pyridoxamine 5'-phosphate oxidase: sgll, 6553232.
* (R)-S-Lactoylglutathione <=> (R)-Lactate. (R)-S-Lactoylglutathione + H2O <=> Glutathione + (R)-Lactate (R01736, EC 3.1.2.6). Catalysed by hydroxyacylglutathione hydrolase: tzn (6546122).
* D-Sorbitol <=> alpha-D-Glucose. D-Sorbitol + NADP+ <=> alpha-D-Glucose + NADPH + H+ (R01787, EC 1.1.1.21). Catalysed by aldehyde reductase: ARY, 6543344, Akr1B, 6544727, 6546411, 6546412.
* D-Glucosamine <=> D-Glucosamine 6-phosphate. ATP + D-Glucosamine <=> ADP + D-Glucosamine 6-phosphate (R01961, EC 2.7.1.1). Catalysed by hexokinase: 6549026, Hex-A, Hex-t2, Hex-t1.
* Imidazole-4-acetaldehyde <=> Imidazole-4-acetate. Imidazole-4-acetaldehyde + NAD+ + H2O <=> Imidazole-4-acetate + NADH + H+ (R04065, EC 1.2.1.3). Catalysed by aldehyde dehydrogenase (NAD+): Aldh, 6555046; aldehyde dehydrogenase family 7 member A1: Aldh7A1.
* N-Methylhistamine <=> Methylimidazole acetaldehyde. N-Methylhistamine + H2O + Oxygen <=> Methylimidazole acetaldehyde + Ammonia + Hydrogen peroxide (R04674, EC 1.4.3.4). Catalysed by monoamine oxidase: shps.
* 5alpha-Pregnane-3,20-dione <=> Progesterone. 5alpha-Pregnane-3,20-dione + NADP+ <=> Progesterone + NADPH + H+ (R02208, EC 1.3.1.22). Catalysed by 3-oxo-5-alpha-steroid 4-dehydrogenase 3 / polyprenol reductase: 6543492.
* Arachidonate <=> Phosphatidylcholine. Phosphatidylcholine + H2O <=> 1-Acyl-sn-glycero-3-phosphocholine + Arachidonate (R01317, EC 3.1.1.4). Catalysed by secretory phospholipase A2: 6541843, sPLA2, GXIVsPLA2, GIIIspla2, 6551099, 6554873; calcium-independent phospholipase A2: iPLA2-VIA.
* Prostaglandin D2 <=> Prostaglandin H2. Prostaglandin H2 <=> Prostaglandin D2 (R02266, EC 5.3.99.2). Catalysed by prostaglandin-H2 D-isomerase / glutathione transferase: GstS1.
* Nicotinamide-beta-riboside <=> Nicotinamide. Nicotinamide-beta-riboside + Orthophosphate <=> Nicotinamide + alpha-D-Ribose 1-phosphate (R02294, EC 2.4.2.1). Catalysed by purine-nucleoside phosphorylase: 6546500, 6547895.
* Nicotinamide-beta-riboside <=> Nicotinamide D-ribonucleotide. Nicotinamide D-ribonucleotide + H2O <=> Nicotinamide-beta-riboside + Orthophosphate (R02323, EC 3.1.3.5). Catalysed by 5'-nucleotidase: 6547355, Nt5b; 5'-nucleotidase: 6548188, 6548189, veil.
* Nicotinamide D-ribonucleotide <=> NAD+. ATP + Nicotinamide D-ribonucleotide <=> Diphosphate + NAD+ (R00137, EC 2.7.7.1, 2.7.7.18). Catalysed by nicotinamide mononucleotide adenylyltransferase: Nmnat.
* Bilirubin <=> Bilirubin beta-diglucuronide. 2 UDP-glucuronate + Bilirubin <=> 2 UDP + Bilirubin beta-diglucuronide (R02389, EC 2.4.1.17). Catalysed by glucuronosyltransferase: Ugt36A1, Ugt307A1, Ugt316A1, Ugt317A1, 6547627, Ugt49B1, Ugt49C1, Ugt37C2, Ugt36D1, Ugt36F1, Ugt36E1, Ugt301D1, Ugt303A1, Ugt304A1, Ugt35A1, Ugt302K1, Ugt35C1, Ugt49B2, 6553711, Ugt35D1.
* Bilirubin <=> Biliverdin. Bilirubin + NAD+ <=> Biliverdin + NADH + H+ (R02391, EC 1.3.1.24). Catalysed by biliverdin reductase / flavin reductase: 6552273.
* Bilirubin <=> Biliverdin. Bilirubin + NADP+ <=> Biliverdin + NADPH + H+ (R02393, EC 1.3.1.24). Catalysed by biliverdin reductase / flavin reductase: 6552273.
* Cysteamine <=> Hypotaurine. Cysteamine + Oxygen <=> Hypotaurine (R02467, EC 1.13.11.19). Catalysed by cysteamine dioxygenase: 6543672.
* Deoxycytidine <=> Deoxyuridine. Deoxycytidine + H2O <=> Deoxyuridine + Ammonia (R02485, EC 3.5.4.5). Catalysed by cytidine deaminase: 6541894, 6541935, 6542688.
* Deoxyuridine <=> dUMP. ATP + Deoxyuridine <=> ADP + dUMP (R02099, EC 2.7.1.145). Catalysed by deoxynucleoside kinase: 6554072.
* Deoxyuridine <=> dUMP. dUMP + H2O <=> Deoxyuridine + Orthophosphate (R02102, EC 3.1.3.5, 3.1.3.89). Catalysed by 5'-nucleotidase: 6547355, Nt5b; 5'-deoxynucleotidase: 6540845; 5'-nucleotidase: 6548188, 6548189, veil.
* Deoxyuridine <=> Uracil. Deoxyuridine + Orthophosphate <=> Uracil + 2-Deoxy-D-ribose 1-phosphate (R02484, EC 2.4.2.3, 2.4.2.1). Catalysed by uridine phosphorylase: 6541033, 6547358, 6555051; purine-nucleoside phosphorylase: 6546500, 6547895.
* Cinnamoyl-CoA <=> trans-Cinnamate. ATP + trans-Cinnamate + CoA <=> AMP + Diphosphate + Cinnamoyl-CoA (R02255, EC 6.2.1.12). Catalysed by 4-coumarate--CoA ligase: 6546805, pdgy, 6555023.
* (R)-Lactaldehyde <=> Methylglyoxal. (R)-Lactaldehyde + NAD+ <=> Methylglyoxal + NADH + H+ (R02527, EC 1.1.1.79). Catalysed by glyoxylate/hydroxypyruvate reductase: 6548261, 6548748, 6548749, 6552740.
* (R)-S-Lactoylglutathione <=> Methylglyoxal. (R)-S-Lactoylglutathione <=> Glutathione + Methylglyoxal (R02530, EC 4.4.1.5). Catalysed by lactoylglutathione lyase: Glo1 (6543037).
* Prostaglandin E2 <=> Prostaglandin H2. Prostaglandin H2 <=> Prostaglandin E2 (R02265, EC 5.3.99.3). Catalysed by microsomal prostaglandin-E synthase 2: Su(P) (6544217); cytosolic prostaglandin-E synthase: p23 (6552425).
* N-Trimethyl-2-aminoethylphosphonate <=> CMP-N-trimethyl-2-aminoethylphosphonate. CTP + N-Trimethyl-2-aminoethylphosphonate <=> Diphosphate + CMP-N-trimethyl-2-aminoethylphosphonate (R02590, EC 2.7.7.15). Catalysed by choline-phosphate cytidylyltransferase: Pcyt1, Pcyt2.
* CMP-N-trimethyl-2-aminoethylphosphonate <=> Diacylglyceryl-N-trimethyl-2-aminoethylphosphonate. CMP-N-trimethyl-2-aminoethylphosphonate + 1,2-Diacyl-sn-glycerol <=> CMP + Diacylglyceryl-N-trimethyl-2-aminoethylphosphonate (R04922, EC 2.7.8.2). Catalysed by choline/ethanolamine phosphotransferase: bbc.
* beta-D-Fructose 6-phosphate <=> alpha-D-Glucose 6-phosphate. alpha-D-Glucose 6-phosphate <=> beta-D-Fructose 6-phosphate (R02740, EC 5.3.1.9). Catalysed by glucose-6-phosphate isomerase: Pgi.
* 2-Deoxy-D-ribose 1-phosphate <=> 2-Deoxy-D-ribose 5-phosphate (R02749, EC 5.4.2.7). Catalysed by phosphoglucomutase / phosphopentomutase: 6549059.
* 2-Deoxy-D-ribose 5-phosphate <=> D-Glyceraldehyde 3-phosphate. 2-Deoxy-D-ribose 5-phosphate <=> D-Glyceraldehyde 3-phosphate + Acetaldehyde (R01066, EC 4.1.2.4). Catalysed by deoxyribose-phosphate aldolase: Dera (6546547).
* 2-Deoxy-D-ribose 5-phosphate <=> Deoxyribose. 2-Deoxy-D-ribose 5-phosphate + ADP <=> Deoxyribose + ATP (R02750, EC 2.7.1.15). Catalysed by ribokinase: 26526429, 6555676.
* P1,P4-Bis(5'-xanthosyl) tetraphosphate <=> XTP. P1,P4-Bis(5'-xanthosyl) tetraphosphate + H2O <=> XTP + Xanthosine 5'-phosphate (R02805, EC 3.6.1.17). Catalysed by bis(5'-nucleosidyl)-tetraphosphatase: Apf.
* XTP <=> Xanthosine 5'-phosphate. XTP + H2O <=> Xanthosine 5'-phosphate + Diphosphate (R02720, EC 3.6.1.66). Catalysed by XTP/dITP diphosphohydrolase: 6540873.
* 5-Hydroxyindoleacetaldehyde <=> Serotonin. Serotonin + H2O + Oxygen <=> 5-Hydroxyindoleacetaldehyde + Ammonia + Hydrogen peroxide (R02908, EC 1.4.3.4). Catalysed by monoamine oxidase: shps.
* Pantetheine <=> Pantetheine 4'-phosphate. ATP + Pantetheine <=> ADP + Pantetheine 4'-phosphate (R02971, EC 2.7.1.33). Catalysed by type II pantothenate kinase: 6540704, fbl.
* Leukotriene B4 <=> Leukotriene A4. Leukotriene A4 + H2O <=> Leukotriene B4 (R03057, EC 3.3.2.6). Catalysed by leukotriene-A4 hydrolase: 6549259.
* 3-Mercaptolactate <=> Mercaptopyruvate. 3-Mercaptolactate + NAD+ <=> Mercaptopyruvate + NADH + H+ (R03104, EC 1.1.1.27). Catalysed by L-lactate dehydrogenase: 6545076, 6549180.
* 4-Trimethylammoniobutanal <=> 4-Trimethylammoniobutanoate. 4-Trimethylammoniobutanal + NAD+ + H2O <=> 4-Trimethylammoniobutanoate + NADH + H+ (R03283, EC 1.2.1.3). Catalysed by aldehyde dehydrogenase (NAD+): Aldh, 6555046; aldehyde dehydrogenase family 7 member A1: Aldh7A1.
* 4-Trimethylammoniobutanoate <=> Carnitine. 4-Trimethylammoniobutanoate + 2-Oxoglutarate + Oxygen <=> Carnitine + Succinate + CO2 (R02397, EC 1.14.11.1). Catalysed by gamma-butyrobetaine dioxygenase: 6549465, 6550626, 6555792.
* Pseudouridine <=> Pseudouridine 5'-phosphate. ATP + Pseudouridine <=> ADP + Pseudouridine 5'-phosphate (R03315, EC 2.7.1.83). Catalysed by pseudouridylate synthase / pseudouridine kinase: 6542034.
* Protein lysine <=> Procollagen 5-hydroxy-L-lysine. Protein lysine + 2-Oxoglutarate + Oxygen <=> Procollagen 5-hydroxy-L-lysine + Succinate + CO2 (R03376, EC 1.14.11.4). Catalysed by procollagen-lysine,2-oxoglutarate 5-dioxygenase, invertebrate: Plod (6543814).
* Procollagen 5-hydroxy-L-lysine <=> 5-(D-Galactosyloxy)-L-lysine-procollagen. UDP-alpha-D-galactose + Procollagen 5-hydroxy-L-lysine <=> UDP + 5-(D-Galactosyloxy)-L-lysine-procollagen (R03380, EC 2.4.1.50). Catalysed by collagen beta-1,O-galactosyltransferase: 26526048.
* L-Hydroxylysine <=> 5-Phosphooxy-L-lysine. GTP + L-Hydroxylysine <=> GDP + 5-Phosphooxy-L-lysine (R03378, EC 2.7.1.81). Catalysed by hydroxylysine kinase: 6549175.
* 1-(1-Alkenyl)-sn-glycero-3-phosphoethanolamine <=> sn-Glycero-3-phosphoethanolamine. 1-(1-Alkenyl)-sn-glycero-3-phosphoethanolamine + H2O <=> Aldehyde + sn-Glycero-3-phosphoethanolamine (R03415, EC 3.3.2.2). Catalysed by alkenylglycerophosphocholine hydrolase: 26525967.
* N6,N6,N6-Trimethyl-L-lysine <=> (3S)-3-Hydroxy-N6,N6,N6-trimethyl-L-lysine. N6,N6,N6-Trimethyl-L-lysine + 2-Oxoglutarate + Oxygen <=> (3S)-3-Hydroxy-N6,N6,N6-trimethyl-L-lysine + Succinate + CO2 (R03451, EC 1.14.11.8). Catalysed by trimethyllysine dioxygenase: Tmlh (6553722).
* Phylloquinone <=> Vitamin K1 epoxide. Phylloquinone + Oxidized dithiothreitol + H2O <=> Vitamin K1 epoxide + Dithiothreitol (R03511, EC 1.17.4.4). Catalysed by vitamin-K-epoxide reductase (warfarin-sensitive): Vkor (6548496).
* Vitamin K1 epoxide <=> Phylloquinol. Gla protein + Vitamin K1 epoxide + H2O <=> Gla protein precursor + Phylloquinol + CO2 + Oxygen (R05144, EC 4.1.1.90). Catalysed by vitamin K-dependent gamma-carboxylase: 6545421.
* 2-Hydroxyglutarate <=> 2-Oxoglutarate. 2-Hydroxyglutarate + FAD <=> 2-Oxoglutarate + FADH2 (R03534, EC 1.1.99.2). Catalysed by 2-hydroxyglutarate dehydrogenase: L2HGDH (6549344).
* Carbamate <=> Carbamoyl phosphate. ATP + Carbamate <=> ADP + Carbamoyl phosphate (R01395, EC 6.3.5.5). Catalysed by carbamoyl-phosphate synthase / aspartate carbamoyltransferase / dihydroorotase: rudimentary.
* Hydrogen selenide <=> Selenophosphoric acid. ATP + Hydrogen selenide + H2O <=> AMP + Selenophosphoric acid + Orthophosphate (R03595, EC 2.7.9.3). Catalysed by selenide, water dikinase: Sps2 (6542282), Sps1 (6549420).
* Selenophosphoric acid <=> L-Selenocysteinyl-tRNA(Sec). O-Phosphoseryl-tRNA(Sec) + Selenophosphoric acid + H2O <=> L-Selenocysteinyl-tRNA(Sec) + 2 Orthophosphate (R08224, EC 2.9.1.2). Catalysed by O-phospho-L-seryl-tRNASec:L-selenocysteinyl-tRNA synthase: 6552736.
* Linoleate <=> Phosphatidylcholine. Phosphatidylcholine + H2O <=> 1-Acyl-sn-glycero-3-phosphocholine + Linoleate (R07064, EC 3.1.1.4). Catalysed by secretory phospholipase A2: 6541843, sPLA2, GXIVsPLA2, GIIIspla2, 6551099, 6554873; calcium-independent phospholipase A2: iPLA2-VIA.
* Glutaminyl-tRNA <=> L-Glutamine. ATP + L-Glutamine + tRNA(Gln) <=> AMP + Diphosphate + Glutaminyl-tRNA (R03652, EC 6.1.1.18). Catalysed by glutaminyl-tRNA synthetase: GlnRS (6555268).
* L-Dopachrome <=> 5,6-Dihydroxyindole-2-carboxylate (R03673, EC 5.3.3.12). Catalysed by dopachrome tautomerase: yellow-f2 (6552582), yellow-f (6553564).
* 5,6-Dihydroxyindole <=> Indole-5,6-quinone. 2 5,6-Dihydroxyindole + Oxygen <=> 2 Indole-5,6-quinone + 2 H2O (R04884, EC 1.14.18.1). Catalysed by tyrosinase: 6546722, 6547312.
* Aminoacetone <=> Methylglyoxal. Aminoacetone + H2O + Oxygen <=> Methylglyoxal + Ammonia + Hydrogen peroxide (R02529, EC 1.4.3.4). Catalysed by monoamine oxidase: shps.
* Tryparedoxin <=> Tryparedoxin disulfide. 2'-Deoxyribonucleoside diphosphate + Tryparedoxin disulfide + H2O <=> Ribonucleoside diphosphate + Tryparedoxin (R08363, EC 1.17.4.1). Catalysed by ribonucleoside-diphosphate reductase subunit M1: RnrL; ribonucleoside-diphosphate reductase subunit M2: RnrS.
* Protein lysine <=> Protein N6-methyl-L-lysine. Protein lysine + S-Adenosyl-L-methionine <=> Protein N6-methyl-L-lysine + S-Adenosyl-L-homocysteine (R03875, EC 2.1.1.354, 2.1.1.355, 2.1.1.356, 2.1.1.357, 2.1.1.359, 2.1.1.360, 2.1.1.361, 2.1.1.367, 2.1.1.60). Catalysed by [histone H3]-lysine9 N-methyltransferase (ecotropic virus integration site 1 protein): 6549240; [histone H3]-lysine4 N-trimethyltransferase ASH1L: ash1 (6545341); [histone H3]-lysine4 N-trimethyltransferase MLL1: trx (6552649); [histone H3]-lysine4 N-trimethyltransferase MLL3: 6555719; [histone H3]-lysine9 N-trimethyltransferase EHMT: G9a (6555648); [histone H3]-lysine4 N-trimethyltransferase SETD1: Set1 (26527103); [histone H3]-lysine36 N-trimethyltransferase: Set2 (6551019); [histone H3]-lysine36 N-dimethyltransferase NSD2: NSD (6554177); [histone H3]-lysine4/36 N-trimethyltransferase SMYD: Smyd3 (6555512); [histone H3]-lysine79 N-trimethyltransferase: gpp (6553084); [histone H4]-lysine20 N-methyltransferase SETD8: Set8 (6552524); [histone H3]-lysine27 N-trimethyltransferase EZH2: E(z) (6546346); [histone H3]-lysine36 N-dimethyltransferase SETMAR: 6551945; calmodulin-lysine N-methyltransferase: 6549035.
* Protein N6-methyl-L-lysine <=> Protein N6,N6-dimethyl-L-lysine. S-Adenosyl-L-methionine + Protein N6-methyl-L-lysine <=> S-Adenosyl-L-homocysteine + Protein N6,N6-dimethyl-L-lysine (R04866, EC 2.1.1.354, 2.1.1.355, 2.1.1.356, 2.1.1.357, 2.1.1.359, 2.1.1.360, 2.1.1.362, 2.1.1.60). Catalysed by [histone H3]-lysine4 N-trimethyltransferase ASH1L: ash1; [histone H3]-lysine4 N-trimethyltransferase MLL1: trx; [histone H3]-lysine4 N-trimethyltransferase MLL3: 6555719; [histone H3]-lysine9 N-trimethyltransferase EHMT: G9a; [histone H3]-lysine4 N-trimethyltransferase SETD1: Set1; [histone H3]-lysine36 N-trimethyltransferase: Set2; [histone H3]-lysine36 N-dimethyltransferase NSD2: NSD; [histone H3]-lysine4/36 N-trimethyltransferase SMYD: Smyd3; [histone H3]-lysine79 N-trimethyltransferase: gpp; [histone H4]-N-methyl-L-lysine20 N-methyltransferase: Hmt4-20 (6555511); [histone H3]-lysine27 N-trimethyltransferase EZH2: E(z); [histone H3]-lysine36 N-dimethyltransferase SETMAR: 6551945; calmodulin-lysine N-methyltransferase: 6549035.
